Selenomonas_5 (cgj-tang/MAMBO_MCMC_run): Arginine and proline metabolism
Organism: an organism or community that the file does not name
14 reactions and 12 genes.
The model file names no subsystems; reactions are grouped by the subsystem or pathway that their identifiers have in BiGG, VMH, KEGG or MetaCyc, so a group may be only a fragment of its pathway.

- L-Arginine + H+ -> CO2 + Agmatine in the cytosol_0. L-Arginine carboxy-lyase (EC 4.1.1.19), encoded by (kb|g.2532.peg.844) or (kb|g.2532.peg.535).
- H2O + Agmatine -> Urea + Putrescine in the cytosol_0. Agmatine amidinohydrolase (EC 3.5.3.11), encoded by kb|g.2532.peg.113.
- NAD + L-Proline <-> NADH + H+ + 1-Pyrroline-5-carboxylate in the cytosol_0. L-Proline:NAD+ 5-oxidoreductase (EC 1.5.1.2), encoded by kb|g.2532.peg.1894.
- NADP + L-Proline <-> NADPH + H+ + 1-Pyrroline-5-carboxylate in the cytosol_0. L-Proline:NADP+ 5-oxidoreductase (EC 1.5.1.2), encoded by kb|g.2532.peg.1894.
- 2-Oxoglutarate + N-Acetylornithine <-> L-Glutamate + 2-Acetamido-5-oxopentanoate in the cytosol_0. N2-Acetyl-L-ornithine:2-oxoglutarate aminotransferase (EC 2.6.1.11), encoded by (kb|g.2532.peg.930) or (kb|g.2532.peg.1136).
- ATP + L-Glutamate + H+ <-> ADP + L-Glutamyl 5-phosphate in the cytosol_0. ATP:L-glutamate 5-phosphotransferase (EC 2.7.2.11), encoded by kb|g.2532.peg.1309.
- NADPH + L-Glutamyl 5-phosphate -> NADP + Phosphate + L-Glutamate5-semialdehyde in the cytosol_0. L-Glutamate-5-semialdehyde:NADP+ 5-oxidoreductase (phosphorylationg) (EC 1.2.1.41), encoded by kb|g.2532.peg.1834.
- L-Glutamate5-semialdehyde -> H2O + H+ + 1-Pyrroline-5-carboxylate in the cytosol_0. L-glutamate 5-semialdehyde dehydratase (spontaneous), encoded by unknown gene.
- Acetyl-CoA + L-Glutamate -> CoA + H+ + N-Acetyl-L-glutamate in the cytosol_0. Acetyl-CoA:L-glutamate N-acetyltransferase (EC 2.3.1.1), encoded by kb|g.2532.peg.823.
- L-Glutamate + N-Acetylornithine <-> Ornithine + N-Acetyl-L-glutamate in the cytosol_0. N2-Acetyl-L-ornithine:L-glutamate N-acetyltransferase (EC 2.3.1.35), encoded by kb|g.2532.peg.823.
- Ornithine + H+ -> CO2 + Putrescine in the cytosol_0. L-Ornithine carboxy-lyase (EC 4.1.1.17), encoded by kb|g.2532.peg.535.
- Ornithine + Carbamoylphosphate -> Phosphate + 2 H+ + Citrulline in the cytosol_0. Carbamoyl-phosphate:L-ornithine carbamoyltransferase (EC 2.1.3.3), encoded by kb|g.2532.peg.777.
- ATP + H+ + N-Acetyl-L-glutamate <-> ADP + n-acetylglutamyl-phosphate in the cytosol_0. ATP:N-acetyl-L-glutamate 5-phosphotransferase (EC 2.7.2.8), encoded by kb|g.2532.peg.579.
- NADPH + n-acetylglutamyl-phosphate -> NADP + Phosphate + 2-Acetamido-5-oxopentanoate in the cytosol_0. N-Acetyl-L-glutamate-5-semialdehyde:NADP+ 5-oxidoreductase (EC 1.2.1.38), encoded by kb|g.2532.peg.982.

Genes: kb|g.2532.peg.844, kb|g.2532.peg.535, kb|g.2532.peg.1894, kb|g.2532.peg.930, kb|g.2532.peg.1136, kb|g.2532.peg.1834, kb|g.2532.peg.1309, kb|g.2532.peg.823, kb|g.2532.peg.982, kb|g.2532.peg.777, kb|g.2532.peg.579, kb|g.2532.peg.113